AGORA2 Blautia luti DSM 14534: Glycolysis/gluconeogenesis
Organism: Blautia luti DSM 14534
25 reactions and 33 genes.

reaction | equation | compartment | EC | gene rule | PMID
ALCD2x: alcohol dehydrogenase (ethanol) | Ethanol + Nicotinamide adenine dinucleotide <-> Acetaldehyde + proton + Nicotinamide adenine dinucleotide - reduced | cytosol | 1.1.1.1, 1.1.1.71 | Blautia_luti_DSM_14534.RAST.CDS.1219 or Blautia_luti_DSM_14534.RAST.CDS.1658 or Blautia_luti_DSM_14534.RAST.CDS.926 or Blautia_luti_DSM_14534.RAST.CDS.1990 | -
ALDD2x: Aldehyde Dehydrogenase (Acetaldehyde, NAD) | Acetaldehyde + Water + Nicotinamide adenine dinucleotide -> Acetate + 2 proton + Nicotinamide adenine dinucleotide - reduced | cytosol | 1.2.1.3, 1.2.1.5 | Blautia_luti_DSM_14534.RAST.CDS.1991 | -
ENO: Enolase | D-Glycerate 2-phosphate <-> Water + Phosphoenolpyruvate | cytosol | 4.2.1.11 | Blautia_luti_DSM_14534.RAST.CDS.1691 or Blautia_luti_DSM_14534.RAST.CDS.2990 | -
PYK: Pyruvate Kinase | ADP + proton + Phosphoenolpyruvate -> ATP + Pyruvate | cytosol | 2.7.1.40 | Blautia_luti_DSM_14534.RAST.CDS.565 | -
LDH_L: L-Lactate Dehydrogenase | L-lactate + Nicotinamide adenine dinucleotide <-> proton + Nicotinamide adenine dinucleotide - reduced + Pyruvate | cytosol | 1.1.1.27 | Blautia_luti_DSM_14534.RAST.CDS.2890 or Blautia_luti_DSM_14534.RAST.CDS.2895 | -
PPDK: Pyruvate,phosphate dikinase. | ATP + hydrogenphosphate + Pyruvate -> AMP + proton + Phosphoenolpyruvate + Diphosphate | cytosol | 2.7.9.1 | Blautia_luti_DSM_14534.RAST.CDS.1997 | -
FRUK: fructose-1-phosphate kinase | ATP + D-Fructose 1-phosphate -> ADP + D-Fructose 1,6-bisphosphate + proton | cytosol | 2.7.1.56 | (Blautia_luti_DSM_14534.RAST.CDS.2463 or Blautia_luti_DSM_14534.RAST.CDS.3305) and unknown gene | -
FBA: Fructose-Bisphosphate Aldolase | D-Fructose 1,6-bisphosphate <-> Dihydroxyacetone phosphate + Glyceraldehyde 3-phosphate | cytosol | 4.1.2.13 | Blautia_luti_DSM_14534.RAST.CDS.668 or Blautia_luti_DSM_14534.RAST.CDS.1505 | -
TPI: Triose-Phosphate Isomerase | Dihydroxyacetone phosphate <-> Glyceraldehyde 3-phosphate | cytosol | 5.3.1.1 | Blautia_luti_DSM_14534.RAST.CDS.2808 | -
GAPD: Glyceraldehyde-3-Phosphate Dehydrogenase | Glyceraldehyde 3-phosphate + Nicotinamide adenine dinucleotide + hydrogenphosphate <-> 3-Phospho-D-glyceroyl phosphate + proton + Nicotinamide adenine dinucleotide - reduced | cytosol | 1.2.1.12, 1.2.1.59 | Blautia_luti_DSM_14534.RAST.CDS.2806 | -
ACYP: Acylphosphatase | 3-Phospho-D-glyceroyl phosphate + Water -> 3-Phospho-D-glycerate + proton + hydrogenphosphate | cytosol | 3.6.1.7 | Blautia_luti_DSM_14534.RAST.CDS.290 | -
PGK: Phosphoglycerate Kinase | 3-Phospho-D-glycerate + ATP <-> 3-Phospho-D-glyceroyl phosphate + ADP | cytosol | 2.7.2.3 | Blautia_luti_DSM_14534.RAST.CDS.2807 | -
PGM: Phosphoglycerate Mutase | D-Glycerate 2-phosphate <-> 3-Phospho-D-glycerate | cytosol | 5.4.2.1, 5.4.2.11, 5.4.2.12 | Blautia_luti_DSM_14534.RAST.CDS.2826 | -
FBP: Fructose-Bisphosphatase | D-Fructose 1,6-bisphosphate + Water -> D-Fructose 6-phosphate + hydrogenphosphate | cytosol | 3.1.3.11 | Blautia_luti_DSM_14534.RAST.CDS.234 | -
G6PI3: beta-D-Glucose 6-phosphate ketol-isomerase | beta-D-glucose 6-phosphate <-> D-Fructose 6-phosphate | cytosol | 5.3.1.9 | Blautia_luti_DSM_14534.RAST.CDS.1048 | -
PFK: Phosphofructokinase | ATP + D-Fructose 6-phosphate -> ADP + D-Fructose 1,6-bisphosphate + proton | cytosol | 2.7.1.11 | Blautia_luti_DSM_14534.RAST.CDS.614 or Blautia_luti_DSM_14534.RAST.CDS.1999 or Blautia_luti_DSM_14534.RAST.CDS.3460 or Blautia_luti_DSM_14534.RAST.CDS.356 | -
PGI: Glucose-6-Phosphate Isomerase | D-Glucose 6-phosphate <-> D-Fructose 6-phosphate | cytosol | 5.3.1.9 | Blautia_luti_DSM_14534.RAST.CDS.1048 | -
GALM1r: aldose 1-epimerase (glucose), reversible | beta D-glucose <-> D-glucose | cytosol | 5.1.3.3 | Blautia_luti_DSM_14534.RAST.CDS.1915 | -
HEX1: Hexokinase (D-Glucose:ATP) | ATP + D-glucose -> ADP + D-Glucose 6-phosphate + proton | cytosol | 2.7.1.1, 2.7.1.2 | Blautia_luti_DSM_14534.RAST.CDS.688 or Blautia_luti_DSM_14534.RAST.CDS.562 | -
G6PI: alpha-D-Glucose 6-phosphate ketol-isomerase | D-Glucose 6-phosphate <-> beta-D-glucose 6-phosphate | cytosol | 5.3.1.9 | Blautia_luti_DSM_14534.RAST.CDS.1048 | -
PGMT: Phosphoglucomutase | D-Glucose 1-phosphate <-> D-Glucose 6-phosphate | cytosol | 5.4.2.2, 5.4.2.5, 5.4.2.8 | - | -
GLGC: glucose-1-phosphate adenylyltransferase | ATP + D-Glucose 1-phosphate + proton -> ADP alpha-D-glucoside(2-) + Diphosphate | cytosol | 2.7.7.27 | (Blautia_luti_DSM_14534.RAST.CDS.2447 or Blautia_luti_DSM_14534.RAST.CDS.3469 or Blautia_luti_DSM_14534.RAST.CDS.3468) and Blautia_luti_DSM_14534.RAST.CDS.2448 | -
HEXb: ATPD-glucose 6-phosphotransferase | ATP + beta D-glucose -> ADP + beta-D-glucose 6-phosphate + proton | cytosol | 2.7.1.1 | Blautia_luti_DSM_14534.RAST.CDS.688 or Blautia_luti_DSM_14534.RAST.CDS.562 | -
PFK_2: Phosphofructokinase | ATP + D-Tagatose 6-phosphate -> ADP + proton + D-Tagatose 1,6-biphosphate | cytosol | 2.7.1.11 | ((Blautia_luti_DSM_14534.RAST.CDS.2463 or Blautia_luti_DSM_14534.RAST.CDS.3305) and unknown gene) or (Blautia_luti_DSM_14534.RAST.CDS.614 or Blautia_luti_DSM_14534.RAST.CDS.1999 or Blautia_luti_DSM_14534.RAST.CDS.3460 or Blautia_luti_DSM_14534.RAST.CDS.356) | -
r0392: D-Glyceraldehyde:NAD+ Oxidoreductase Ec:1.2.1.3 | D-Glyceraldehyde + Water + Nicotinamide adenine dinucleotide <-> D-glycerate + 2 proton + Nicotinamide adenine dinucleotide - reduced | cytosol | 1.2.1.3 | Blautia_luti_DSM_14534.RAST.CDS.1991 | -